One subsystem of AGORA2 Escherichia coli KTE88, a genome-scale metabolic model of Escherichia coli KTE88, version 2.01: 8 reactions and 18 genes.

reaction | equation | compartment | EC | gene rule | PMID
Aminobutyraldehyde Dehydrogenase | 4-Aminobutanal + H2O + NAD+ → 4-Aminobutanoate + 2 H+ + NADH | cytosol | 1.2.1.-, 1.2.1.19, 1.2.1.3 | (WP_001075697.1 or WP_000115980.1 or WP_000153502.1 or WP_000183974.1) or WGS_RS17000 or (WP_000799949.1 or WGS_RS06830 or WP_001289178.1) or WGS_RS17110 | -
4-Aminobutyraldehyde:nad[c]+ oxidoreductase | 4-Aminobutanal + H2O + NADP+ ⇌ 4-Aminobutanoate + 2 H+ + NADPH | cytosol | 1.2.1.3 | WP_000153502.1 or WP_001075697.1 or WP_000115980.1 or WP_000183974.1 | -
Aspartate 1-Decarboxylase | L-aspartate + H+ → beta-alanine + CO2 | cytosol | 4.1.1.11, 4.1.1.15 | 1169366.3.4640.peg | -
beta-Alanyl-N(pai)-methyl-L-histidine hydrolase | Anserine + H2O ⇌ 3-Methylhistidine + beta-alanine | cytosol | - | WP_000444545.1 | -
N-(D-1-carboxyethyl)-beta-alanine:NAD+ oxidoreductase(beta-alanine-forming) | beta-Alanopine + H2O + NAD+ ⇌ beta-alanine + H+ + NADH + Pyruvate | cytosol | - | WGS_RS01310 or WP_000624375.1 | -
N-Acetyl-beta-alanine amidohydrolase | H2O + N-Acetyl-beta-alanine ⇌ Acetate + beta-alanine | cytosol | - | WGS_RS20440 or WP_000271158.1 or WP_001350451.1 | -
beta-Alanyl-CoA cmmonia-lyase | beta-Alanyl-CoA ⇌ H+ + Ammonium + acryloyl-CoA(4-) | cytosol | - | WP_001230079.1 or WGS_RS04140 | -
Beta-Aminopropion Aldehyde:NAD+ Oxidoreductase | beta-Aminopropion aldehyde + H2O + NAD+ → beta-alanine + 2 H+ + NADH | cytosol | - | (WP_000153502.1 or WP_001075697.1 or WP_000115980.1 or WP_000183974.1) or WGS_RS17110 | -

Genes: WP_001075697.1, WP_000115980.1, WP_000153502.1, WP_000183974.1, WGS_RS17000, WP_000799949.1, WGS_RS06830, WP_001289178.1, WGS_RS17110, 1169366.3.4640.peg, WP_001230079.1, WGS_RS04140, WP_000444545.1, WGS_RS01310, WP_000624375.1, WGS_RS20440, WP_000271158.1, WP_001350451.1

Subsystem: Beta-alanine metabolism